One subsystem of SRR9275513.asm1 (Gibbons-Lab/2021_microbiome_course_data), a genome-scale metabolic model of an organism or community that the file does not name: 3 reactions and 3 genes.
The model file names no subsystems; reactions are grouped by the subsystem or pathway that their identifiers have in BiGG, VMH, KEGG or MetaCyc, so a group may be only a fragment of its pathway.

1. Acetolactate synthase (step 2)
   2-(alpha-Hydroxyethyl)thiamine diphosphate + Pyruvate → (S)-2-Acetolactate + Thiamine diphosphate  (cytosol)
   Genes: k141_103_12 or k141_107_20

2. Ketol-acid reductoisomerase
   (S)-2-Aceto-2-hydroxybutanoate → (R)-3-Hydroxy-3-methyl-2-oxopentanoate  (cytosol)
   Genes: k141_43_16

3. Ketol-acid reductoisomerase, (R)-2,3-Dihydroxy-3-methylpentanoate forming
   (R)-3-Hydroxy-3-methyl-2-oxopentanoate + H+ + NADPH → (R)-2,3-Dihydroxy-3-methylpentanoate + NADP+  (cytosol)
   Genes: k141_43_16

Genes: k141_103_12, k141_107_20, k141_43_16

Subsystem: Amino acid metabolism: Valine, Leucine and Isoleucine biosynthesis